Phospholipid Biosynthesis CL(10:0/19:1(9Z)/10:0/19:1(9Z)) (SMP0647058)

Organism: Campylobacter upsaliensis JV21
Category: Metabolite Pathway / Metabolic
Propagated by homology from SMP0001778

Description
Phospholipids are membrane components in E. coli. The major phospholipids of E. coli are phosphatidylethanolamine, phosphatidylglycerol, and cardiolipin. All phospholipids contain sn-glycerol-3-phosphate esterified with fatty acids at the sn-1 and sn-2 positions. The reaction starts from a glycerone phosphate (dihydroxyacetone phosphate) produced in glycolysis. The glycerone phosphate is transformed into an sn-glycerol 3-phosphate (glycerol 3 phosphate) by NADPH-driven glycerol-3-phosphate dehydrogenase. sn-Glycerol 3-phosphate is transformed to a 1-acyl-sn-glycerol 3-phosphate (lysophosphatidic acid). This can be achieved by an sn-glycerol-3-phosphate acyltransferase that interacts either with a long-chain acyl-CoA or with an acyl-[acp]. The 1-acyl-sn-glycerol 3-phosphate is transformed into a 1,2-diacyl-sn-glycerol 3-phosphate (phosphatidic acid) through a 1-acylglycerol-3-phosphate O-acyltransferase. This compound is then converted into a CPD-diacylglycerol through a CTP phosphatidate cytididyltransferase. CPD-diacylglycerol can be transformed either into an L-1-phosphatidylserine or an L-1-phosphatidylglycerol-phosphate through a phosphatidylserine synthase or a phosphatidylglycerophosphate synthase, respectively. The L-1-phosphatidylserine transforms into L-1-phosphatidylethanolamine through a phosphatidylserine decarboxylase. On the other hand, L-1-phosphatidylglycerol-phosphate gets transformed into an L-1-phosphatidyl-glycerol through a phosphatidylglycerophosphatase. These 2 products combine to produce a cardiolipin and an ethanolamine. The L-1 phosphatidyl-glycerol can also interact with cardiolipin synthase resulting in a glycerol and a cardiolipin.